Reactions with no subsystem in Komagataella phaffii GS115 (part 128 of 128)
Subsystem of modelPP_Humantransferin (edkerk/pcSecYeastSpecies), a genome-scale metabolic model of Komagataella phaffii GS115. It holds 18083 reactions and 849 genes.

18063. r_PAS_chr4_0716_peptide_translation
   2338 H2O + 1169 ATP + 1169 GTP + 21 L-Tyrosyl-tRNA(Tyr) + 35 L-Alanyl-tRNA(Ala) + 27 L-Arginyl-tRNA(Arg) + 26 L-Asparaginyl-tRNA(Asn) + 3 L-Cysteinyl-tRNA(Cys) + 26 L-Glutaminyl-tRNA(Gln) + 28 Glycyl-tRNA(Gly) + 4 L-Histidyl-tRNA(His) + 27 L-Isoleucyl-tRNA(Ile) + 56 L-Leucyl-tRNA(Leu) + 67 L-Lysine-tRNA (Lys) + 8 L-Methionyl-tRNA (Met) + 24 L-Phenylalanyl-tRNA(Phe) + 24 L-Prolyl-tRNA(Pro) + 38 L-Seryl-tRNA(Ser) + 28 L-Threonyl-tRNA(Thr) + 4 L-Tryptophanyl-tRNA(Trp) + 35 L-Valyl-tRNA(Val) + 41 L-Aspartyl-tRNA(Asp) + 62 L-Glutamyl-tRNA(Glu) → 2338 H+ + 2338 Phosphate + 1169 ADP + 1169 GDP + 21 tRNA(Tyr) + 35 tRNA(Ala) + 27 tRNA(Arg) + 26 tRNA(Asn) + 3 tRNA(Cys) + 26 tRNA(Gln) + 28 tRNA(Gly) + 4 tRNA(His) + 27 tRNA(Ile) + 56 tRNA(Leu) + 67 tRNA(Lys) + 8 tRNA(Met) + 24 tRNA(Phe) + 24 tRNA(Pro) + 38 tRNA(Ser) + 28 tRNA(Thr) + 4 tRNA(Trp) + 35 tRNA(Val) + 41 tRNA(Asp) + 62 tRNA (Glu) + PAS_chr4_0716_peptide  (cytoplasm)

18064. r_PAS_chr4_0717_peptide_translation
   3246 H2O + 1623 ATP + 1623 GTP + 18 L-Tyrosyl-tRNA(Tyr) + 62 L-Alanyl-tRNA(Ala) + 42 L-Arginyl-tRNA(Arg) + 29 L-Asparaginyl-tRNA(Asn) + 38 L-Glutaminyl-tRNA(Gln) + 43 Glycyl-tRNA(Gly) + 14 L-Histidyl-tRNA(His) + 32 L-Isoleucyl-tRNA(Ile) + 65 L-Leucyl-tRNA(Leu) + 78 L-Lysine-tRNA (Lys) + 14 L-Methionyl-tRNA (Met) + 40 L-Phenylalanyl-tRNA(Phe) + 31 L-Prolyl-tRNA(Pro) + 66 L-Seryl-tRNA(Ser) + 53 L-Threonyl-tRNA(Thr) + 3 L-Tryptophanyl-tRNA(Trp) + 44 L-Valyl-tRNA(Val) + 65 L-Aspartyl-tRNA(Asp) + 74 L-Glutamyl-tRNA(Glu) → 3246 H+ + 3246 Phosphate + 1623 ADP + 1623 GDP + 18 tRNA(Tyr) + 62 tRNA(Ala) + 42 tRNA(Arg) + 29 tRNA(Asn) + 38 tRNA(Gln) + 43 tRNA(Gly) + 14 tRNA(His) + 32 tRNA(Ile) + 65 tRNA(Leu) + 78 tRNA(Lys) + 14 tRNA(Met) + 40 tRNA(Phe) + 31 tRNA(Pro) + 66 tRNA(Ser) + 53 tRNA(Thr) + 3 tRNA(Trp) + 44 tRNA(Val) + 65 tRNA(Asp) + 74 tRNA (Glu) + PAS_chr4_0717_peptide  (cytoplasm)

18065. r_PAS_chr4_0728_peptide_translation
   3038 H2O + 1519 ATP + 1519 GTP + 13 L-Tyrosyl-tRNA(Tyr) + 48 L-Alanyl-tRNA(Ala) + 46 L-Arginyl-tRNA(Arg) + 21 L-Asparaginyl-tRNA(Asn) + 2 L-Cysteinyl-tRNA(Cys) + 38 L-Glutaminyl-tRNA(Gln) + 49 Glycyl-tRNA(Gly) + 18 L-Histidyl-tRNA(His) + 38 L-Isoleucyl-tRNA(Ile) + 79 L-Leucyl-tRNA(Leu) + 74 L-Lysine-tRNA (Lys) + 13 L-Methionyl-tRNA (Met) + 23 L-Phenylalanyl-tRNA(Phe) + 34 L-Prolyl-tRNA(Pro) + 49 L-Seryl-tRNA(Ser) + 39 L-Threonyl-tRNA(Thr) + 5 L-Tryptophanyl-tRNA(Trp) + 53 L-Valyl-tRNA(Val) + 51 L-Aspartyl-tRNA(Asp) + 66 L-Glutamyl-tRNA(Glu) → 3038 H+ + 3038 Phosphate + 1519 ADP + 1519 GDP + 13 tRNA(Tyr) + 48 tRNA(Ala) + 46 tRNA(Arg) + 21 tRNA(Asn) + 2 tRNA(Cys) + 38 tRNA(Gln) + 49 tRNA(Gly) + 18 tRNA(His) + 38 tRNA(Ile) + 79 tRNA(Leu) + 74 tRNA(Lys) + 13 tRNA(Met) + 23 tRNA(Phe) + 34 tRNA(Pro) + 49 tRNA(Ser) + 39 tRNA(Thr) + 5 tRNA(Trp) + 53 tRNA(Val) + 51 tRNA(Asp) + 66 tRNA (Glu) + PAS_chr4_0728_peptide  (cytoplasm)

18066. r_PAS_chr4_0742_peptide_translation
   2586 H2O + 1293 ATP + 1293 GTP + 16 L-Tyrosyl-tRNA(Tyr) + 40 L-Alanyl-tRNA(Ala) + 36 L-Arginyl-tRNA(Arg) + 31 L-Asparaginyl-tRNA(Asn) + 6 L-Cysteinyl-tRNA(Cys) + 23 L-Glutaminyl-tRNA(Gln) + 23 Glycyl-tRNA(Gly) + 14 L-Histidyl-tRNA(His) + 45 L-Isoleucyl-tRNA(Ile) + 80 L-Leucyl-tRNA(Leu) + 60 L-Lysine-tRNA (Lys) + 14 L-Methionyl-tRNA (Met) + 30 L-Phenylalanyl-tRNA(Phe) + 16 L-Prolyl-tRNA(Pro) + 49 L-Seryl-tRNA(Ser) + 21 L-Threonyl-tRNA(Thr) + 6 L-Tryptophanyl-tRNA(Trp) + 39 L-Valyl-tRNA(Val) + 36 L-Aspartyl-tRNA(Asp) + 61 L-Glutamyl-tRNA(Glu) → 2586 H+ + 2586 Phosphate + 1293 ADP + 1293 GDP + 16 tRNA(Tyr) + 40 tRNA(Ala) + 36 tRNA(Arg) + 31 tRNA(Asn) + 6 tRNA(Cys) + 23 tRNA(Gln) + 23 tRNA(Gly) + 14 tRNA(His) + 45 tRNA(Ile) + 80 tRNA(Leu) + 60 tRNA(Lys) + 14 tRNA(Met) + 30 tRNA(Phe) + 16 tRNA(Pro) + 49 tRNA(Ser) + 21 tRNA(Thr) + 6 tRNA(Trp) + 39 tRNA(Val) + 36 tRNA(Asp) + 61 tRNA (Glu) + PAS_chr4_0742_peptide  (cytoplasm)

18067. r_PAS_chr4_0750_peptide_translation
   770 H2O + 385 ATP + 385 GTP + 6 L-Alanyl-tRNA(Ala) + 12 L-Arginyl-tRNA(Arg) + 10 L-Asparaginyl-tRNA(Asn) + L-Cysteinyl-tRNA(Cys) + 14 L-Glutaminyl-tRNA(Gln) + 6 Glycyl-tRNA(Gly) + 2 L-Histidyl-tRNA(His) + 6 L-Isoleucyl-tRNA(Ile) + 18 L-Leucyl-tRNA(Leu) + 29 L-Lysine-tRNA (Lys) + 3 L-Methionyl-tRNA (Met) + 6 L-Phenylalanyl-tRNA(Phe) + 9 L-Prolyl-tRNA(Pro) + 10 L-Seryl-tRNA(Ser) + 7 L-Threonyl-tRNA(Thr) + L-Tryptophanyl-tRNA(Trp) + 11 L-Valyl-tRNA(Val) + 16 L-Aspartyl-tRNA(Asp) + 25 L-Glutamyl-tRNA(Glu) → 770 H+ + 770 Phosphate + 385 ADP + 385 GDP + 6 tRNA(Ala) + 12 tRNA(Arg) + 10 tRNA(Asn) + tRNA(Cys) + 14 tRNA(Gln) + 6 tRNA(Gly) + 2 tRNA(His) + 6 tRNA(Ile) + 18 tRNA(Leu) + 29 tRNA(Lys) + 3 tRNA(Met) + 6 tRNA(Phe) + 9 tRNA(Pro) + 10 tRNA(Ser) + 7 tRNA(Thr) + tRNA(Trp) + 11 tRNA(Val) + 16 tRNA(Asp) + 25 tRNA (Glu) + PAS_chr4_0750_peptide  (cytoplasm)

18068. r_PAS_chr4_0761_peptide_translation
   7166 H2O + 3583 ATP + 3583 GTP + 60 L-Tyrosyl-tRNA(Tyr) + 72 L-Alanyl-tRNA(Ala) + 59 L-Arginyl-tRNA(Arg) + 110 L-Asparaginyl-tRNA(Asn) + 16 L-Cysteinyl-tRNA(Cys) + 85 L-Glutaminyl-tRNA(Gln) + 51 Glycyl-tRNA(Gly) + 29 L-Histidyl-tRNA(His) + 137 L-Isoleucyl-tRNA(Ile) + 263 L-Leucyl-tRNA(Leu) + 116 L-Lysine-tRNA (Lys) + 16 L-Methionyl-tRNA (Met) + 96 L-Phenylalanyl-tRNA(Phe) + 46 L-Prolyl-tRNA(Pro) + 202 L-Seryl-tRNA(Ser) + 99 L-Threonyl-tRNA(Thr) + 11 L-Tryptophanyl-tRNA(Trp) + 124 L-Valyl-tRNA(Val) + 104 L-Aspartyl-tRNA(Asp) + 95 L-Glutamyl-tRNA(Glu) → 7166 H+ + 7166 Phosphate + 3583 ADP + 3583 GDP + 60 tRNA(Tyr) + 72 tRNA(Ala) + 59 tRNA(Arg) + 110 tRNA(Asn) + 16 tRNA(Cys) + 85 tRNA(Gln) + 51 tRNA(Gly) + 29 tRNA(His) + 137 tRNA(Ile) + 263 tRNA(Leu) + 116 tRNA(Lys) + 16 tRNA(Met) + 96 tRNA(Phe) + 46 tRNA(Pro) + 202 tRNA(Ser) + 99 tRNA(Thr) + 11 tRNA(Trp) + 124 tRNA(Val) + 104 tRNA(Asp) + 95 tRNA (Glu) + PAS_chr4_0761_peptide  (cytoplasm)

18069. r_PAS_chr4_0776_peptide_translation
   978 H2O + 489 ATP + 489 GTP + 13 L-Tyrosyl-tRNA(Tyr) + 18 L-Alanyl-tRNA(Ala) + 11 L-Arginyl-tRNA(Arg) + 13 L-Asparaginyl-tRNA(Asn) + L-Cysteinyl-tRNA(Cys) + 6 L-Glutaminyl-tRNA(Gln) + 22 Glycyl-tRNA(Gly) + 7 L-Histidyl-tRNA(His) + 14 L-Isoleucyl-tRNA(Ile) + 19 L-Leucyl-tRNA(Leu) + 16 L-Lysine-tRNA (Lys) + 4 L-Methionyl-tRNA (Met) + 13 L-Phenylalanyl-tRNA(Phe) + 8 L-Prolyl-tRNA(Pro) + 18 L-Seryl-tRNA(Ser) + 12 L-Threonyl-tRNA(Thr) + L-Tryptophanyl-tRNA(Trp) + 17 L-Valyl-tRNA(Val) + 18 L-Aspartyl-tRNA(Asp) + 13 L-Glutamyl-tRNA(Glu) → 978 H+ + 978 Phosphate + 489 ADP + 489 GDP + 13 tRNA(Tyr) + 18 tRNA(Ala) + 11 tRNA(Arg) + 13 tRNA(Asn) + tRNA(Cys) + 6 tRNA(Gln) + 22 tRNA(Gly) + 7 tRNA(His) + 14 tRNA(Ile) + 19 tRNA(Leu) + 16 tRNA(Lys) + 4 tRNA(Met) + 13 tRNA(Phe) + 8 tRNA(Pro) + 18 tRNA(Ser) + 12 tRNA(Thr) + tRNA(Trp) + 17 tRNA(Val) + 18 tRNA(Asp) + 13 tRNA (Glu) + PAS_chr4_0776_peptide  (cytoplasm)

18070. r_PAS_chr4_0803_peptide_translation
   1178 H2O + 589 ATP + 589 GTP + 7 L-Tyrosyl-tRNA(Tyr) + 9 L-Alanyl-tRNA(Ala) + 28 L-Arginyl-tRNA(Arg) + 18 L-Asparaginyl-tRNA(Asn) + L-Cysteinyl-tRNA(Cys) + 11 L-Glutaminyl-tRNA(Gln) + 13 Glycyl-tRNA(Gly) + 8 L-Histidyl-tRNA(His) + 14 L-Isoleucyl-tRNA(Ile) + 21 L-Leucyl-tRNA(Leu) + 29 L-Lysine-tRNA (Lys) + 8 L-Methionyl-tRNA (Met) + 21 L-Phenylalanyl-tRNA(Phe) + 15 L-Prolyl-tRNA(Pro) + 13 L-Seryl-tRNA(Ser) + 18 L-Threonyl-tRNA(Thr) + L-Tryptophanyl-tRNA(Trp) + 17 L-Valyl-tRNA(Val) + 14 L-Aspartyl-tRNA(Asp) + 28 L-Glutamyl-tRNA(Glu) → 1178 H+ + 1178 Phosphate + 589 ADP + 589 GDP + 7 tRNA(Tyr) + 9 tRNA(Ala) + 28 tRNA(Arg) + 18 tRNA(Asn) + tRNA(Cys) + 11 tRNA(Gln) + 13 tRNA(Gly) + 8 tRNA(His) + 14 tRNA(Ile) + 21 tRNA(Leu) + 29 tRNA(Lys) + 8 tRNA(Met) + 21 tRNA(Phe) + 15 tRNA(Pro) + 13 tRNA(Ser) + 18 tRNA(Thr) + tRNA(Trp) + 17 tRNA(Val) + 14 tRNA(Asp) + 28 tRNA (Glu) + PAS_chr4_0803_peptide  (cytoplasm)

18071. r_PAS_chr4_0808_peptide_translation
   1290 H2O + 645 ATP + 645 GTP + 7 L-Tyrosyl-tRNA(Tyr) + 31 L-Alanyl-tRNA(Ala) + 33 L-Arginyl-tRNA(Arg) + 5 L-Asparaginyl-tRNA(Asn) + 2 L-Cysteinyl-tRNA(Cys) + 6 L-Glutaminyl-tRNA(Gln) + 60 Glycyl-tRNA(Gly) + 7 L-Histidyl-tRNA(His) + 17 L-Isoleucyl-tRNA(Ile) + 17 L-Leucyl-tRNA(Leu) + 16 L-Lysine-tRNA (Lys) + 7 L-Methionyl-tRNA (Met) + 11 L-Phenylalanyl-tRNA(Phe) + 18 L-Prolyl-tRNA(Pro) + 15 L-Seryl-tRNA(Ser) + 7 L-Threonyl-tRNA(Thr) + L-Tryptophanyl-tRNA(Trp) + 30 L-Valyl-tRNA(Val) + 12 L-Aspartyl-tRNA(Asp) + 20 L-Glutamyl-tRNA(Glu) → 1290 H+ + 1290 Phosphate + 645 ADP + 645 GDP + 7 tRNA(Tyr) + 31 tRNA(Ala) + 33 tRNA(Arg) + 5 tRNA(Asn) + 2 tRNA(Cys) + 6 tRNA(Gln) + 60 tRNA(Gly) + 7 tRNA(His) + 17 tRNA(Ile) + 17 tRNA(Leu) + 16 tRNA(Lys) + 7 tRNA(Met) + 11 tRNA(Phe) + 18 tRNA(Pro) + 15 tRNA(Ser) + 7 tRNA(Thr) + tRNA(Trp) + 30 tRNA(Val) + 12 tRNA(Asp) + 20 tRNA (Glu) + PAS_chr4_0808_peptide  (cytoplasm)

18072. r_PAS_chr4_0814_peptide_translation
   574 H2O + 287 ATP + 287 GTP + 7 L-Tyrosyl-tRNA(Tyr) + 18 L-Alanyl-tRNA(Ala) + 4 L-Arginyl-tRNA(Arg) + 8 L-Asparaginyl-tRNA(Asn) + 3 L-Glutaminyl-tRNA(Gln) + 4 Glycyl-tRNA(Gly) + 7 L-Isoleucyl-tRNA(Ile) + 10 L-Leucyl-tRNA(Leu) + 22 L-Lysine-tRNA (Lys) + 3 L-Methionyl-tRNA (Met) + 3 L-Phenylalanyl-tRNA(Phe) + 5 L-Prolyl-tRNA(Pro) + 7 L-Seryl-tRNA(Ser) + 12 L-Threonyl-tRNA(Thr) + 15 L-Valyl-tRNA(Val) + 7 L-Aspartyl-tRNA(Asp) + 8 L-Glutamyl-tRNA(Glu) → 574 H+ + 574 Phosphate + 287 ADP + 287 GDP + 7 tRNA(Tyr) + 18 tRNA(Ala) + 4 tRNA(Arg) + 8 tRNA(Asn) + 3 tRNA(Gln) + 4 tRNA(Gly) + 7 tRNA(Ile) + 10 tRNA(Leu) + 22 tRNA(Lys) + 3 tRNA(Met) + 3 tRNA(Phe) + 5 tRNA(Pro) + 7 tRNA(Ser) + 12 tRNA(Thr) + 15 tRNA(Val) + 7 tRNA(Asp) + 8 tRNA (Glu) + PAS_chr4_0814_peptide  (cytoplasm)

18073. r_PAS_chr4_0831_peptide_translation
   4762 H2O + 2381 ATP + 2381 GTP + 38 L-Tyrosyl-tRNA(Tyr) + 55 L-Alanyl-tRNA(Ala) + 44 L-Arginyl-tRNA(Arg) + 58 L-Asparaginyl-tRNA(Asn) + 9 L-Cysteinyl-tRNA(Cys) + 50 L-Glutaminyl-tRNA(Gln) + 50 Glycyl-tRNA(Gly) + 31 L-Histidyl-tRNA(His) + 82 L-Isoleucyl-tRNA(Ile) + 127 L-Leucyl-tRNA(Leu) + 90 L-Lysine-tRNA (Lys) + 16 L-Methionyl-tRNA (Met) + 71 L-Phenylalanyl-tRNA(Phe) + 58 L-Prolyl-tRNA(Pro) + 115 L-Seryl-tRNA(Ser) + 77 L-Threonyl-tRNA(Thr) + 12 L-Tryptophanyl-tRNA(Trp) + 73 L-Valyl-tRNA(Val) + 66 L-Aspartyl-tRNA(Asp) + 68 L-Glutamyl-tRNA(Glu) → 4762 H+ + 4762 Phosphate + 2381 ADP + 2381 GDP + 38 tRNA(Tyr) + 55 tRNA(Ala) + 44 tRNA(Arg) + 58 tRNA(Asn) + 9 tRNA(Cys) + 50 tRNA(Gln) + 50 tRNA(Gly) + 31 tRNA(His) + 82 tRNA(Ile) + 127 tRNA(Leu) + 90 tRNA(Lys) + 16 tRNA(Met) + 71 tRNA(Phe) + 58 tRNA(Pro) + 115 tRNA(Ser) + 77 tRNA(Thr) + 12 tRNA(Trp) + 73 tRNA(Val) + 66 tRNA(Asp) + 68 tRNA (Glu) + PAS_chr4_0831_peptide  (cytoplasm)

18074. r_PAS_chr4_0872_peptide_translation
   646 H2O + 323 ATP + 323 GTP + 2 L-Tyrosyl-tRNA(Tyr) + 6 L-Alanyl-tRNA(Ala) + 21 L-Arginyl-tRNA(Arg) + 6 L-Asparaginyl-tRNA(Asn) + 10 L-Glutaminyl-tRNA(Gln) + 5 Glycyl-tRNA(Gly) + 6 L-Histidyl-tRNA(His) + 10 L-Isoleucyl-tRNA(Ile) + 12 L-Leucyl-tRNA(Leu) + 22 L-Lysine-tRNA (Lys) + 5 L-Methionyl-tRNA (Met) + 2 L-Phenylalanyl-tRNA(Phe) + 4 L-Prolyl-tRNA(Pro) + 12 L-Seryl-tRNA(Ser) + 6 L-Threonyl-tRNA(Thr) + L-Tryptophanyl-tRNA(Trp) + 5 L-Valyl-tRNA(Val) + 11 L-Aspartyl-tRNA(Asp) + 15 L-Glutamyl-tRNA(Glu) → 646 H+ + 646 Phosphate + 323 ADP + 323 GDP + 2 tRNA(Tyr) + 6 tRNA(Ala) + 21 tRNA(Arg) + 6 tRNA(Asn) + 10 tRNA(Gln) + 5 tRNA(Gly) + 6 tRNA(His) + 10 tRNA(Ile) + 12 tRNA(Leu) + 22 tRNA(Lys) + 5 tRNA(Met) + 2 tRNA(Phe) + 4 tRNA(Pro) + 12 tRNA(Ser) + 6 tRNA(Thr) + tRNA(Trp) + 5 tRNA(Val) + 11 tRNA(Asp) + 15 tRNA (Glu) + PAS_chr4_0872_peptide  (cytoplasm)

18075. r_PAS_chr4_0901_peptide_translation
   1134 H2O + 567 ATP + 567 GTP + 4 L-Tyrosyl-tRNA(Tyr) + 15 L-Alanyl-tRNA(Ala) + 22 L-Arginyl-tRNA(Arg) + 11 L-Asparaginyl-tRNA(Asn) + L-Cysteinyl-tRNA(Cys) + 6 L-Glutaminyl-tRNA(Gln) + 14 Glycyl-tRNA(Gly) + 4 L-Histidyl-tRNA(His) + 16 L-Isoleucyl-tRNA(Ile) + 24 L-Leucyl-tRNA(Leu) + 31 L-Lysine-tRNA (Lys) + 8 L-Methionyl-tRNA (Met) + 14 L-Phenylalanyl-tRNA(Phe) + 8 L-Prolyl-tRNA(Pro) + 26 L-Seryl-tRNA(Ser) + 16 L-Threonyl-tRNA(Thr) + 13 L-Valyl-tRNA(Val) + 22 L-Aspartyl-tRNA(Asp) + 28 L-Glutamyl-tRNA(Glu) → 1134 H+ + 1134 Phosphate + 567 ADP + 567 GDP + 4 tRNA(Tyr) + 15 tRNA(Ala) + 22 tRNA(Arg) + 11 tRNA(Asn) + tRNA(Cys) + 6 tRNA(Gln) + 14 tRNA(Gly) + 4 tRNA(His) + 16 tRNA(Ile) + 24 tRNA(Leu) + 31 tRNA(Lys) + 8 tRNA(Met) + 14 tRNA(Phe) + 8 tRNA(Pro) + 26 tRNA(Ser) + 16 tRNA(Thr) + 13 tRNA(Val) + 22 tRNA(Asp) + 28 tRNA (Glu) + PAS_chr4_0901_peptide  (cytoplasm)

18076. r_PAS_chr4_0930_peptide_translation
   2974 H2O + 1487 ATP + 1487 GTP + 19 L-Tyrosyl-tRNA(Tyr) + 31 L-Alanyl-tRNA(Ala) + 32 L-Arginyl-tRNA(Arg) + 38 L-Asparaginyl-tRNA(Asn) + 4 L-Cysteinyl-tRNA(Cys) + 34 L-Glutaminyl-tRNA(Gln) + 23 Glycyl-tRNA(Gly) + 15 L-Histidyl-tRNA(His) + 46 L-Isoleucyl-tRNA(Ile) + 73 L-Leucyl-tRNA(Leu) + 72 L-Lysine-tRNA (Lys) + 8 L-Methionyl-tRNA (Met) + 36 L-Phenylalanyl-tRNA(Phe) + 33 L-Prolyl-tRNA(Pro) + 60 L-Seryl-tRNA(Ser) + 39 L-Threonyl-tRNA(Thr) + 5 L-Tryptophanyl-tRNA(Trp) + 47 L-Valyl-tRNA(Val) + 60 L-Aspartyl-tRNA(Asp) + 68 L-Glutamyl-tRNA(Glu) → 2974 H+ + 2974 Phosphate + 1487 ADP + 1487 GDP + 19 tRNA(Tyr) + 31 tRNA(Ala) + 32 tRNA(Arg) + 38 tRNA(Asn) + 4 tRNA(Cys) + 34 tRNA(Gln) + 23 tRNA(Gly) + 15 tRNA(His) + 46 tRNA(Ile) + 73 tRNA(Leu) + 72 tRNA(Lys) + 8 tRNA(Met) + 36 tRNA(Phe) + 33 tRNA(Pro) + 60 tRNA(Ser) + 39 tRNA(Thr) + 5 tRNA(Trp) + 47 tRNA(Val) + 60 tRNA(Asp) + 68 tRNA (Glu) + PAS_chr4_0930_peptide  (cytoplasm)

18077. r_PAS_chr4_0952_peptide_translation
   946 H2O + 473 ATP + 473 GTP + 5 L-Tyrosyl-tRNA(Tyr) + 18 L-Alanyl-tRNA(Ala) + 14 L-Arginyl-tRNA(Arg) + 18 L-Asparaginyl-tRNA(Asn) + 9 L-Glutaminyl-tRNA(Gln) + 11 Glycyl-tRNA(Gly) + 6 L-Histidyl-tRNA(His) + 9 L-Isoleucyl-tRNA(Ile) + 19 L-Leucyl-tRNA(Leu) + 31 L-Lysine-tRNA (Lys) + 4 L-Methionyl-tRNA (Met) + 10 L-Phenylalanyl-tRNA(Phe) + 10 L-Prolyl-tRNA(Pro) + 20 L-Seryl-tRNA(Ser) + 12 L-Threonyl-tRNA(Thr) + 2 L-Tryptophanyl-tRNA(Trp) + 9 L-Valyl-tRNA(Val) + 6 L-Aspartyl-tRNA(Asp) + 23 L-Glutamyl-tRNA(Glu) → 946 H+ + 946 Phosphate + 473 ADP + 473 GDP + 5 tRNA(Tyr) + 18 tRNA(Ala) + 14 tRNA(Arg) + 18 tRNA(Asn) + 9 tRNA(Gln) + 11 tRNA(Gly) + 6 tRNA(His) + 9 tRNA(Ile) + 19 tRNA(Leu) + 31 tRNA(Lys) + 4 tRNA(Met) + 10 tRNA(Phe) + 10 tRNA(Pro) + 20 tRNA(Ser) + 12 tRNA(Thr) + 2 tRNA(Trp) + 9 tRNA(Val) + 6 tRNA(Asp) + 23 tRNA (Glu) + PAS_chr4_0952_peptide  (cytoplasm)

18078. r_PAS_chr4_0966_peptide_translation
   2410 H2O + 1205 ATP + 1205 GTP + 17 L-Tyrosyl-tRNA(Tyr) + 39 L-Alanyl-tRNA(Ala) + 34 L-Arginyl-tRNA(Arg) + 39 L-Asparaginyl-tRNA(Asn) + 7 L-Cysteinyl-tRNA(Cys) + 23 L-Glutaminyl-tRNA(Gln) + 25 Glycyl-tRNA(Gly) + 12 L-Histidyl-tRNA(His) + 32 L-Isoleucyl-tRNA(Ile) + 68 L-Leucyl-tRNA(Leu) + 56 L-Lysine-tRNA (Lys) + 9 L-Methionyl-tRNA (Met) + 25 L-Phenylalanyl-tRNA(Phe) + 22 L-Prolyl-tRNA(Pro) + 42 L-Seryl-tRNA(Ser) + 30 L-Threonyl-tRNA(Thr) + L-Tryptophanyl-tRNA(Trp) + 39 L-Valyl-tRNA(Val) + 28 L-Aspartyl-tRNA(Asp) + 54 L-Glutamyl-tRNA(Glu) → 2410 H+ + 2410 Phosphate + 1205 ADP + 1205 GDP + 17 tRNA(Tyr) + 39 tRNA(Ala) + 34 tRNA(Arg) + 39 tRNA(Asn) + 7 tRNA(Cys) + 23 tRNA(Gln) + 25 tRNA(Gly) + 12 tRNA(His) + 32 tRNA(Ile) + 68 tRNA(Leu) + 56 tRNA(Lys) + 9 tRNA(Met) + 25 tRNA(Phe) + 22 tRNA(Pro) + 42 tRNA(Ser) + 30 tRNA(Thr) + tRNA(Trp) + 39 tRNA(Val) + 28 tRNA(Asp) + 54 tRNA (Glu) + PAS_chr4_0966_peptide  (cytoplasm)

18079. r_PAS_chr4_0982_peptide_translation
   434 H2O + 217 ATP + 217 GTP + L-Tyrosyl-tRNA(Tyr) + 29 L-Alanyl-tRNA(Ala) + 2 L-Asparaginyl-tRNA(Asn) + L-Glutaminyl-tRNA(Gln) + 12 Glycyl-tRNA(Gly) + 5 L-Isoleucyl-tRNA(Ile) + 8 L-Leucyl-tRNA(Leu) + 5 L-Lysine-tRNA (Lys) + 3 L-Methionyl-tRNA (Met) + 5 L-Phenylalanyl-tRNA(Phe) + L-Prolyl-tRNA(Pro) + 9 L-Seryl-tRNA(Ser) + L-Threonyl-tRNA(Thr) + L-Tryptophanyl-tRNA(Trp) + 3 L-Valyl-tRNA(Val) + 9 L-Aspartyl-tRNA(Asp) + 13 L-Glutamyl-tRNA(Glu) → 434 H+ + 434 Phosphate + 217 ADP + 217 GDP + tRNA(Tyr) + 29 tRNA(Ala) + 2 tRNA(Asn) + tRNA(Gln) + 12 tRNA(Gly) + 5 tRNA(Ile) + 8 tRNA(Leu) + 5 tRNA(Lys) + 3 tRNA(Met) + 5 tRNA(Phe) + tRNA(Pro) + 9 tRNA(Ser) + tRNA(Thr) + tRNA(Trp) + 3 tRNA(Val) + 9 tRNA(Asp) + 13 tRNA (Glu) + PAS_chr4_0982_peptide  (cytoplasm)

18080. PAS_chr1_Humantransferin_Post_translation_PSTA_sec_RAC_complex
   PAS_chr1_Humantransferin_peptide → PAS_chr1_Humantransferin_translocate_1  (cytoplasm)

18081. PAS_chr1_Humantransferin_Post_translation_PSTA_sec_Ssa1_Ydj1_Snl1_complex
   H2O + ATP + PAS_chr1_Humantransferin_translocate_1 → H+ + Phosphate + ADP + PAS_chr1_Humantransferin_translocate_2  (cytoplasm)

18082. PAS_chr1_Humantransferin_Post_translation_PSTA_sec_SEC61SEC63C_complex
   PAS_chr1_Humantransferin_translocate_2 → PAS_chr1_Humantransferin_translocate_3  (cytoplasm)

18083. r_PAS_chr1_Humantransferin_peptide_translation
   2818 H2O + 1409 ATP + 1409 GTP + 27 L-Tyrosyl-tRNA(Tyr) + 58 L-Alanyl-tRNA(Ala) + 28 L-Arginyl-tRNA(Arg) + 34 L-Asparaginyl-tRNA(Asn) + 38 L-Cysteinyl-tRNA(Cys) + 17 L-Glutaminyl-tRNA(Gln) + 50 Glycyl-tRNA(Gly) + 19 L-Histidyl-tRNA(His) + 18 L-Isoleucyl-tRNA(Ile) + 62 L-Leucyl-tRNA(Leu) + 60 L-Lysine-tRNA (Lys) + 11 L-Methionyl-tRNA (Met) + 31 L-Phenylalanyl-tRNA(Phe) + 32 L-Prolyl-tRNA(Pro) + 46 L-Seryl-tRNA(Ser) + 30 L-Threonyl-tRNA(Thr) + 9 L-Tryptophanyl-tRNA(Trp) + 46 L-Valyl-tRNA(Val) + 46 L-Aspartyl-tRNA(Asp) + 42 L-Glutamyl-tRNA(Glu) → 2818 H+ + 2818 Phosphate + 1409 ADP + 1409 GDP + 27 tRNA(Tyr) + 58 tRNA(Ala) + 28 tRNA(Arg) + 34 tRNA(Asn) + 38 tRNA(Cys) + 17 tRNA(Gln) + 50 tRNA(Gly) + 19 tRNA(His) + 18 tRNA(Ile) + 62 tRNA(Leu) + 60 tRNA(Lys) + 11 tRNA(Met) + 31 tRNA(Phe) + 32 tRNA(Pro) + 46 tRNA(Ser) + 30 tRNA(Thr) + 9 tRNA(Trp) + 46 tRNA(Val) + 46 tRNA(Asp) + 42 tRNA (Glu) + PAS_chr1_Humantransferin_peptide  (cytoplasm)